One subsystem of Lreu_draft_3_refined_part02 (Lactobacillus_reuteri_MM41A_GEM), a genome-scale metabolic model of Limosilactobacillus reuteri: 3 reactions and 1 gene.
The model file names no subsystems; reactions are grouped by the subsystem or pathway that their identifiers have in BiGG, VMH, KEGG or MetaCyc, so a group may be only a fragment of its pathway.

1. fatty-acyl-ACP hydrolase, EC 3.1.2.14
   H2O + Octadecanoyl-ACP (n-C18:0ACP) <=> Acyl carrier protein + H+ + octadecanoate (n-C18:0)  (cytosol)
   Genes: MBLCLPDI_00364

2. fatty-acyl-ACP hydrolase, EC 3.1.2.14
   H2O + Cis Octadec 2 enoyl acyl carrier protein <=> Acyl carrier protein + H+ + octadecenoate (n-C18:1)  (cytosol)
   Genes: MBLCLPDI_00364

3. fatty-acyl-ACP hydrolase
   H2O + Octadecynoyl-ACP (n-C18:2ACP) <=> Acyl carrier protein + H+ + octadecynoate (n-C18:2)  (cytosol)
   Genes: MBLCLPDI_00364

Subsystem: Fatty Acid Metabolism